One subsystem of AGORA2 Escherichia coli P0305260 4, a genome-scale metabolic model of Escherichia coli P0305260 4, version 2.01: 5 reactions and 3 genes.

reaction | equation | compartment | EC | gene rule | PMID
Propanoate:CoA ligase (AMP-forming) irreversible | ATP + H+ + Propionate -> Propinol adenylate + Diphosphate | cytosol | - | ECP03052604_RS21935 | -
Propinol Adenylate:Coa Ligase (AMP-Forming) Ec:6.2.1.17 Ec:6.2.1.1 | Propinol adenylate + CoA <-> AMP + H+ + Propanoyl-CoA | cytosol | 6.2.1.17 | ECP03052604_RS21935 | -
ATP:(R)-Glycerate 3-Phosphotransferase Ec:2.7.1.31 | ATP + D-glycerate -> 3-Phospho-D-glycerate + ADP + H+ | cytosol | 2.7.1.31 | ECP03052604_RS02545 | -
Isocitrate:NADP+ Oxidoreductase (Decarboxylating) Ec:1.1.1.42 | Isocitrate + NADP+ <-> oxalatosuccinate(3-) + H+ + NADPH | cytosol | 1.1.1.42 | ECP03052604_RS06140 | -
Oxalosuccinate:NADP+ Oxidoreductase (Decarboxylating) Ec:1.1.1.42 | oxalatosuccinate(3-) + H+ -> 2-Oxoglutarate + CO2 | cytosol | 1.1.1.42 | ECP03052604_RS06140 | -

Subsystem: Unassigned